EMBL GEMs Mucispirillum schaedleri ASF457: Amino Acid Metabolism
Organism: Mucispirillum schaedleri ASF457
8 reactions and 5 genes.
The model file names no subsystems; reactions are grouped by the subsystem or pathway that their identifiers have in BiGG, VMH, KEGG or MetaCyc, so a group may be only a fragment of its pathway.

- Acetyl-CoA + H2O + Pyruvate => Coenzyme A + H+ + Citramalate in the cytosol. Citramalate synthase, encoded by WP_023276351.1.
- Citramalate <=> H2O + Citraconate in the cytosol. Citramalate dehydratase, no gene assigned.
- H2O + Citraconate <=> D-erythro-3-Methylmalate in the cytosol. 3-methylmalate hydratase (EC 4.2.1.35), no gene assigned.
- Nicotinamide adenine dinucleotide + D-erythro-3-Methylmalate => H+ + Nicotinamide adenine dinucleotide - reduced + 2-methyl-3-oxosuccinate in the cytosol. 3-methylmalate dehydrogenase (EC 1.1.1), encoded by WP_023276415.1.
- H+ + 2-methyl-3-oxosuccinate => 2-Oxobutanoate + CO2 in the cytosol. 2-methyl-3-oxosuccinate decarboxylation (EC 4.1.1.3), spontaneous (no gene).
- LL-2,6-Diaminoheptanedioate + 2-Oxoglutarate => L-Glutamate + H+ + H2O + 2,3,4,5-Tetrahydrodipicolinate in the cytosol. LL-diaminopimelate aminotransferase (EC 2.6.1.83), encoded by WP_023276146.1.
- N2-Acetyl-L-ornithine + L-Glutamate <=> N-Acetyl-L-glutamate + Ornithine in the cytosol. Ornithine transacetylase (EC 2.3.1.35), encoded by WP_023275167.1 or WP_023276572.1.
- L-Homoserine + O-Phospho-L-serine => O-Phospho-L-homoserine + L-Serine in the cytosol. Phosphoserine:homoserine phosphotransferase, no gene assigned.

Genes: WP_023276415.1, WP_023276351.1, WP_023276146.1, WP_023275167.1, WP_023276572.1